# Phospholipid Biosynthesis CL(14:0/16:1(9Z)/16:1(9Z)/24:1(9Z)) (PW758436)

Organism: Escherichia coli
Category: Metabolic

## Summary
Phospholipids are membrane components in E. coli. The major phospholipids of E. coli are phosphatidylethanolamine, phosphatidylglycerol and cardiolipin. All phospholipids contain sn-glycerol-3-phosphate esterified with fatty acids at the sn-1 and sn-2 positions. The reaction starts from a glycerone phosphate (dihydroxyacetone phosphate) produced in glycolysis. The glycerone phosphate is transformed to a sn-glycerol 3-phosphate (glycerol 3 phosphate) by NADPH driven glycerol-3-phosphate dehydrogenase. Sn-glycerol 3-phosphate is transformed to a 1-acyl-sn-glycerol 3-phosphate(1-oleyl-2-lyso-phosphatidate , 1-palmitoylglycerol 3-phosphate , 1-stearoyl-sn-glycerol 3-phosphate). This can be achieve by a sn-glycerol-3-phosphate 1-0-acyltransferase that interacts either with a long-chain acyl-CoA or with an acyl-[acp]. The 1-acyl-sn-glycerol 3-phosphate is transformed into a 1,2-diacyl-sn-glycerol 3-phosphate through a 1-acylglycerol-3-phosphate O-acyltransferase. This compound is then converted into a CPD-diacylglycerol through a CTP (phosphatidate cytididyltransferase. CPD-diacylglycerol can be transformed either to a L-1-phosphatidylserine or a L-1-phosphatidylglycerol-phosphate through a phosphatidylserine synthase or a phosphatidylglycerophosphate synthase respectively. The L-1-phosphatidylserine transforms into L-1-phosphatidylethanolamine through a phosphatidylserine decarboxylase, o the other hand L-1-phosphatidylglycerol-phosphate gets transformed into a L-1-phosphatidyl-glycerol through a phosphatidylglycerophosphatase. These 2 products combines produce a cardiolipin and a ethanolamine. The L-1 phosphatidyl-glycerol can also interact with cardiolipin synthase resulting in a glycerol and a cardiolipin.

## References
PMID 26443744